# Nicotinate and nicotinamide metabolism - Leclercia sp. LSNIH1
KEGG pathway lei00760
Organism: Leclercia sp. LSNIH1 (Prokaryotes > Bacteria > Enterobacteria > Leclercia)
Genes are placed on KEGG's reference pathway by orthology. The organism may not use every step.
Class: Metabolism > Metabolism of cofactors and vitamins

[NAD biosynthesis, aspartate => quinolinate => NAD (module M00115, complete in this genome)]
(1) L-Aspartate => Iminoaspartate. L-Aspartate + Oxygen <=> Iminoaspartate + Hydrogen peroxide (R00481, EC 1.4.3.16). Catalysed by L-aspartate oxidase: C2U54_22350. Alternatively: L-Aspartate + NAD+ <=> Iminoaspartate + NADH + H+ (R07410, EC 1.4.1.21). Catalysed by aspartate dehydrogenase: C2U54_00380. Alternatively: L-Aspartate + NADP+ <=> Iminoaspartate + NADPH + H+ (R07407, EC 1.4.1.21). Catalysed by aspartate dehydrogenase: C2U54_00380.
(2) Iminoaspartate => Quinolinate. Quinolinate + 2 H2O + Orthophosphate <=> Iminoaspartate + Glycerone phosphate (R04292, EC 2.5.1.72). Catalysed by quinolinate synthase: C2U54_11490.
(3) Quinolinate => Nicotinate D-ribonucleotide. Nicotinate D-ribonucleotide + Diphosphate + CO2 <=> Quinolinate + 5-Phospho-alpha-D-ribose 1-diphosphate (R03348, EC 2.4.2.19). Catalysed by nicotinate-nucleotide pyrophosphorylase (carboxylating): C2U54_08810.
(4) Nicotinate D-ribonucleotide <=> Deamino-NAD+. ATP + Nicotinate D-ribonucleotide <=> Diphosphate + Deamino-NAD+ (R03005, EC 2.7.7.1, 2.7.7.18). Catalysed by nicotinate-nucleotide adenylyltransferase: C2U54_11065; HTH-type transcriptional regulator, transcriptional repressor of NAD biosynthesis genes: C2U54_08240.
(5) Deamino-NAD+ => NAD+. ATP + Deamino-NAD+ + Ammonia <=> AMP + Diphosphate + NAD+ (R00189, EC 6.3.1.5). Catalysed by NAD+ synthase: nadE (C2U54_14600).

[Further reactions]
Succinate semialdehyde => Succinate. Succinate semialdehyde + NAD+ + H2O <=> Succinate + NADH + H+ (R00713, EC 1.2.1.16, 1.2.1.24). Catalysed by succinate-semialdehyde dehydrogenase / glutarate-semialdehyde dehydrogenase: gabD (C2U54_02270), C2U54_07540, C2U54_07815, C2U54_26650; succinate-semialdehyde dehydrogenase: C2U54_16215.
Succinate semialdehyde => Succinate. Succinate semialdehyde + NADP+ + H2O <=> Succinate + NADPH + H+ (R00714, EC 1.2.1.16, 1.2.1.79). Catalysed by succinate-semialdehyde dehydrogenase / glutarate-semialdehyde dehydrogenase: gabD, C2U54_07540, C2U54_07815, C2U54_26650; succinate-semialdehyde dehydrogenase: C2U54_16215.
Nicotinate D-ribonucleotide <=> Nicotinate. Nicotinate D-ribonucleotide + Diphosphate + ADP + Orthophosphate <=> Nicotinate + 5-Phospho-alpha-D-ribose 1-diphosphate + ATP + H2O + H+ (R01724, EC 6.3.4.21). Catalysed by nicotinate phosphoribosyltransferase: pncB (C2U54_12655).
Nicotinate D-ribonucleotide => Nicotinate D-ribonucleoside. Nicotinate D-ribonucleotide + H2O <=> Nicotinate D-ribonucleoside + Orthophosphate (R03346, EC 3.1.3.5). Catalysed by 5'-nucleotidase: C2U54_11200; 5'/3'-nucleotidase: C2U54_23345; 5'-nucleotidase / UDP-sugar diphosphatase: ushA (C2U54_10220).
Nicotinate D-ribonucleoside <=> Nicotinate. Nicotinate D-ribonucleoside + Orthophosphate <=> Nicotinate + alpha-D-Ribose 1-phosphate + H+ (R02295, EC 2.4.2.1). Catalysed by purine-nucleoside phosphorylase: deoD (C2U54_08205).
Deamino-NAD+ => Nicotinate D-ribonucleotide. Deamino-NAD+ + H2O <=> AMP + Nicotinate D-ribonucleotide (R03004, EC 3.6.1.22, 3.6.1.9). Catalysed by NAD+ diphosphatase: C2U54_05980; nucleoside triphosphate diphosphatase: C2U54_23465.
Nicotinamide => Nicotinate. Nicotinamide + H2O <=> Nicotinate + Ammonia (R01268, EC 3.5.1.19). Catalysed by nicotinamidase/pyrazinamidase: C2U54_14470.
NAD+ => Nicotinamide D-ribonucleotide. NAD+ + H2O <=> AMP + Nicotinamide D-ribonucleotide (R00103, EC 3.6.1.22, 3.6.1.9). Catalysed by NAD+ diphosphatase: C2U54_05980; nucleoside triphosphate diphosphatase: C2U54_23465.
Nicotinamide D-ribonucleotide <=> NAD+. ATP + Nicotinamide D-ribonucleotide <=> Diphosphate + NAD+ (R00137, EC 2.7.7.1, 2.7.7.18). Catalysed by nicotinate-nucleotide adenylyltransferase: C2U54_11065; HTH-type transcriptional regulator, transcriptional repressor of NAD biosynthesis genes: C2U54_08240.
NAD+ => NADP+. ATP + NAD+ <=> ADP + NADP+ (R00104, EC 2.7.1.23). Catalysed by NAD+ kinase: C2U54_22555.
NAD+ <=> NADP+. NADPH + NAD+ <=> NADP+ + NADH (R00112, EC 1.6.1.1). Catalysed by NAD(P) transhydrogenase: C2U54_04010.
NAD+ => Nicotinamide. NAD+ + Histone N6-acetyl-L-lysine + H2O <=> Nicotinamide + Histone-L-lysine + O-Acetyl-ADP-ribose + H+ (R10633, EC 2.3.1.286). Catalysed by NAD-dependent protein deacetylase/lipoamidase: C2U54_13715.
NAD+ => Nicotinamide. NAD+ + Protein N6-acetyl-L-lysine + H2O <=> Nicotinamide + Protein lysine + O-Acetyl-ADP-ribose + H+ (R10634, EC 2.3.1.286). Catalysed by NAD-dependent protein deacetylase/lipoamidase: C2U54_13715.
NAD+ <=> NADP+. NADPH + NAD+ + H+ <=> NADP+ + NADH + H+ (R13176, EC 7.1.1.1). Catalysed by proton-translocating NAD(P)+ transhydrogenase subunit alpha: pntA (C2U54_15345); proton-translocating NAD(P)+ transhydrogenase subunit beta: C2U54_15350.
Nicotinamide D-ribonucleotide => Nicotinate D-ribonucleotide. Nicotinamide D-ribonucleotide + H2O <=> Nicotinate D-ribonucleotide + Ammonia (R02322, EC 3.5.1.42). Catalysed by nicotinamide-nucleotide amidase: C2U54_23080.
Nicotinamide D-ribonucleotide => Nicotinamide-beta-riboside. Nicotinamide D-ribonucleotide + H2O <=> Nicotinamide-beta-riboside + Orthophosphate (R02323, EC 3.1.3.5). Catalysed by 5'-nucleotidase: C2U54_11200; 5'/3'-nucleotidase: C2U54_23345; 5'-nucleotidase / UDP-sugar diphosphatase: ushA.
Nicotinamide-beta-riboside <=> Nicotinamide. Nicotinamide-beta-riboside + Orthophosphate <=> Nicotinamide + alpha-D-Ribose 1-phosphate (R02294, EC 2.4.2.1). Catalysed by purine-nucleoside phosphorylase: deoD.
Nicotinamide-beta-riboside => Nicotinamide D-ribonucleotide. ATP + Nicotinamide-beta-riboside <=> ADP + Nicotinamide D-ribonucleotide (R02324, EC 2.7.1.22). Catalysed by HTH-type transcriptional regulator, transcriptional repressor of NAD biosynthesis genes: C2U54_08240.

[Modules complete in this genome]
NAD biosynthesis, aspartate => quinolinate => NAD (M00115)
